Tryptophan metabolism in Yersinia pestis (strain Z176003)
Subsystem of Path2Models BMID000000141048, a genome-scale metabolic model of Yersinia pestis (strain Z176003). It holds 7 reactions and 6 genes.
The model assigns no subsystems; reactions are grouped by the KEGG pathway of their KEGG reaction, so a group may be only a fragment of its pathway. Arrows are two-way because the pipeline did not curate directions.

1. (S)-3-Hydroxybutanoyl-CoA hydro-lyase (MNXR1863_i), EC 4.2.1.-, 4.2.1.116, 4.2.1.17, 4.2.1.55
   H2O + crotonoyl-CoA(4-) <=> (S)-3-hydroxybutanoyl-CoA(4-)  (intracellular)
   Genes: YPZ3_2556 or YPZ3_3324

2. (S)-3-Hydroxybutanoyl-CoA:NAD+ oxidoreductase (MNXR2899_i), EC 1.1.1.157, 1.1.1.211, 1.1.1.35
   H(+) + NADH(2-) + acetoacetyl-CoA(4-) <=> (S)-3-hydroxybutanoyl-CoA(4-) + NAD(+)  (intracellular)
   Genes: YPZ3_2556 or YPZ3_3324

3. 2-oxoadipate dehydrogenase complex (MNXR103_i), EC 1.2.1.52, 1.2.4.2, 1.8.1.4, 2.3.1.61
   CoA + 2-oxoadipate(2-) + NAD(+) <=> NADH(2-) + CO(2) + glutaryl-CoA(5-)  (intracellular)
   Genes: YPZ3_1010

4. 5-Hydroxykynurenamine decarboxy-lyase (MNXR279_i), EC 4.1.1.28
   H(+) + 5-hydroxy-L-kynurenine <=> CO(2) + 5-hydroxykynurenamine  (intracellular)
   Genes: YPZ3_1100

5. 5-Hydroxy-L-tryptophan decarboxy-lyase (MNXR272_i), EC 4.1.1.28
   H(+) + 5-hydroxy-L-tryptophan zwitterion <=> CO(2) + serotonin  (intracellular)
   Genes: YPZ3_1100

6. L-Tryptophan decarboxy-lyase (MNXR3344_i), EC 4.1.1.28
   H(+) + L-tryptophan zwitterion <=> CO(2) + tryptaminium  (intracellular)
   Genes: YPZ3_1100

7. R02670 (MNXR46091_i), EC 1.11.1.21, 1.11.1.6
   2 H(+) + 2 hydrogen peroxide + 2 superoxide + Cinnavalininate <=> 2 3-hydroxyanthranilate + 4 dioxygen  (intracellular)
   Genes: YPZ3_1112 or YPZ3_2922